Sulfur metabolism in Saccharomyces cerevisiae S288C
Subsystem of RBA model of TFA model of The Consensus Genome-Scale Metabolic Model of Yeast (SchubertP/DeleteriousGenes), a genome-scale metabolic model of Saccharomyces cerevisiae S288C. It holds 17 reactions and 12 genes.

reaction | equation | compartment | EC | gene rule | PMID
L-cysteine:2-oxoglutarate aminotransferase | 2-oxoglutarate + H+ + L-cysteine <-> L-glutamate + 3-mercaptopyruvate | cytoplasm | 2.6.1.1 | - | -
3-mercaptopyruvate sulfurtransferase | TRX1 + 3-mercaptopyruvate -> H+ + hydrogen sulfide + pyruvate + TRX1 disulphide + fwd efficiency r_4703_enzyme | cytoplasm | 2.8.1.2 | TUM1 [YOR251C] | -
Hydrogen sulfide oxidation | hydrogen sulfide + 2 oxygen -> 2 H+ + sulphate | cytoplasm | - | - | -
sulfate adenylyltransferase | ATP + H+ + sulphate -> 5'-adenylyl sulfate + diphosphate + fwd efficiency SADT_enzyme | cytoplasm | 2.7.7.4 | MET3 [YJR010W] | 197388
adenylyl-sulfate kinase | 5'-adenylyl sulfate + ATP -> 3'-phospho-5'-adenylyl sulfate + ADP + H+ + flux forward coupling for R_ADSK + fwd efficiency ADSK_enzyme | cytoplasm | 2.7.1.25 | MET14 [YKL001C] | 1654509
phosphoadenylyl-sulfate reductase (thioredoxin) | 3'-phospho-5'-adenylyl sulfate + TRX1 -> 2 H+ + adenosine 3',5'-bismonophosphate + sulphite + TRX1 disulphide + fwd efficiency PAPSR_enzyme | cytoplasm | 1.8.4.8 | MET16 [YPR167C] | 2203779
3',5'-bisphosphate nucleotidase | adenosine 3',5'-bismonophosphate + H2O -> AMP + phosphate + fwd efficiency BPNT_enzyme | cytoplasm | 3.1.3.7 | MET22 [YOL064C] | 7809627
sulfite reductase (NADPH2) | 5 H+ + 3 NADPH + sulphite -> 3 H2O + hydrogen sulfide + 3 NADP(+) + fwd efficiency SULR_enzyme | cytoplasm | 1.8.1.2 | MET10 [YFR030W] and MET5 [YJR137C] | -
sulfate adenylyltransferase (ADP) | 5'-adenylyl sulfate + phosphate -> ADP + H+ + sulphate + fwd efficiency SLFAT_enzyme | cytoplasm | 2.7.7.5 | APA1 [YCL050C] | 2556364
trithionate thiosulfohydrolase | H2O + trithionate <-> sulphate + thiosulfate + 2 H+ | cytoplasm | 3.12.1.1 | - | -
FMNH2-dependent alkanesulfonate monooxygenase | FMNH2 + 2-hydroxyethane-1-sulfonate + oxygen -> FMN + glycolaldehyde + H2O + H+ + sulphite | cytoplasm | 1.14.14.5 | - | -
hypotaurine:NAD+ oxidoreductase | H2O + NAD + hypotaurine -> H+ + NADH + taurine | cytoplasm | 1.8.1.3 | - | -
taurine dioxygenase | 2-oxoglutarate + oxygen + taurine -> aminoacetaldehyde + CO2 + H+ + succinate + sulphite + fwd efficiency TAUDO_enzyme | cytoplasm | 1.14.11.- | JLP1 [YLL057C] | 10482536
L-cysteine hydrogen-sulfide-lyase (deaminating; pyruvate-forming) | H2O [mitochondrion] + L-cysteine [mitochondrion] + rev efficiency r_4701_enzyme [cytoplasm] <-> ammonium [mitochondrion] + H+ [mitochondrion] + pyruvate [mitochondrion] + hydrogen sulfide [mitochondrion] + fwd efficiency r_4701_enzyme [cytoplasm] | several | 4.4.1.28 | IRC7 [YFR055W] | -
thiosulfate:cyanide sulfurtranserase (iso1) | hydrogen cyanide [mitochondrion] + thiosulfate [mitochondrion] + rev efficiency CYANSTm_iso1_enzyme [cytoplasm] <-> H+ [mitochondrion] + sulphite [mitochondrion] + thiocyanate [mitochondrion] + fwd efficiency CYANSTm_iso1_enzyme [cytoplasm] | several | 2.8.1.-, 2.8.1.1 | TUM1 [YOR251C] | -
thiosulfate:cyanide sulfurtranserase (iso2) | hydrogen cyanide [mitochondrion] + thiosulfate [mitochondrion] + rev efficiency CYANSTm_iso2_enzyme [cytoplasm] <-> H+ [mitochondrion] + sulphite [mitochondrion] + thiocyanate [mitochondrion] + fwd efficiency CYANSTm_iso2_enzyme [cytoplasm] | several | 2.8.1.-, 2.8.1.1 | RDL1 [YOR285W] | -
thiosulfate:cyanide sulfurtranserase (iso3) | hydrogen cyanide [mitochondrion] + thiosulfate [mitochondrion] + rev efficiency CYANSTm_iso3_enzyme [cytoplasm] <-> H+ [mitochondrion] + sulphite [mitochondrion] + thiocyanate [mitochondrion] + fwd efficiency CYANSTm_iso3_enzyme [cytoplasm] | several | 2.8.1.-, 2.8.1.1 | RDL2 [YOR286W] | -

Genes: MET14, MET22, MET16, MET3, APA1, MET10, MET5, JLP1, IRC7, TUM1, RDL1, RDL2